Cardiolipin Biosynthesis CL(16:0/16:0/20:4(5Z,8Z,11Z,14Z)/18:0) (SMP0068466, PW069479)

Organism: Mus musculus
Category: Metabolic

Reactions and transport
1. NADH + Dihydroxyacetone phosphate + Hydrogen Ion => NAD + Glycerol 3-phosphate; catalyst: Glycerol-3-phosphate dehydrogenase [NAD(+)], cytoplasmic (Gpd1)
2. Palmityl-CoA + Glycerol 3-phosphate => Coenzyme A + LPA(16:0/0:0); catalyst: Glycerol-3-phosphate acyltransferase 1, mitochondrial (Gpam)
3. Palmityl-CoA + LPA(16:0/0:0) => Coenzyme A + PA(16:0/16:0); catalyst: 1-acyl-sn-glycerol-3-phosphate acyltransferase epsilon (Agpat5)
4. Transport: PA(16:0/16:0) [Mitochondrial Outer Membrane] => PA(16:0/16:0) [Mitochondrial Inner Membrane]
5. Cytidine triphosphate + PA(16:0/16:0) => Pyrophosphate + CDP-DG(16:0/16:0); catalyst: Phosphatidate cytidylyltransferase 2 (Cds2); EC 2.7.7.41
6. Glycerol 3-phosphate + CDP-DG(16:0/16:0) => Cytidine monophosphate + PGP(16:0/16:0); catalyst: CDP-diacylglycerol--glycerol-3-phosphate 3-phosphatidyltransferase, mitochondrial (Pgs1); EC 2.7.8.5
7. Water + PGP(16:0/16:0) => PG(16:0/16:0) + Phosphate; catalyst: Phosphatidylglycerophosphatase and protein-tyrosine phosphatase 1 (Ptpmt1)
8. CDP-DG(20:4(5Z,8Z,11Z,14Z)/18:0) + PG(16:0/16:0) => Cytidine monophosphate + CL(16:0/16:0/20:4(5Z,8Z,11Z,14Z)/18:0); catalyst: Cardiolipin synthase (CMP-forming) (Crls1)

Linked pathways
Glycolysis via Dihydroxyacetone phosphate

Proteins
Glycerol-3-phosphate acyltransferase 1, mitochondrial (Gpam, Q61586); Phosphatidylglycerophosphatase and protein-tyrosine phosphatase 1 (Ptpmt1, Q66GT5); CDP-diacylglycerol--glycerol-3-phosphate 3-phosphatidyltransferase, mitochondrial (Pgs1, Q8BHF7); Phosphatidate cytidylyltransferase 2 (Cds2, Q99L43); 1-acyl-sn-glycerol-3-phosphate acyltransferase epsilon (Agpat5, Q9D1E8); Cardiolipin synthase (CMP-forming) (Crls1, Q80ZM8); Glycerol-3-phosphate dehydrogenase [NAD(+)], cytoplasmic (Gpd1, P13707)

Metabolites
CDP-DG(16:0/16:0); CDP-DG(20:4(5Z,8Z,11Z,14Z)/18:0); CL(16:0/16:0/20:4(5Z,8Z,11Z,14Z)/18:0); Coenzyme A; Cytidine monophosphate; Cytidine triphosphate; Dihydroxyacetone phosphate; Glycerol 3-phosphate; Hydrogen Ion; LPA(16:0/0:0); NAD; NADH; PA(16:0/16:0); PG(16:0/16:0); PGP(16:0/16:0); Palmityl-CoA; Phosphate; Pyrophosphate; Water

Summary
Cardiolipin (CL) is an important component of the inner mitochondrial membrane where it constitutes about 20% of the total lipid composition. It is essential for the optimal function of numerous enzymes that are involved in mitochondrial energy metabolism (Wikipedia). Cardiolipin biosynthesis occurs mainly in the mitochondria, but there also exists an alternative synthesis route for CDP-diacylglycerol that takes place in the endoplasmic reticulum. This second route may supplement this pathway. All membrane-localized enzymes are coloured dark green in the image. First, dihydroxyacetone phosphate (or glycerone phosphate) from glycolysis is used by the cytosolic enzyme glycerol-3-phosphate dehydrogenase [NAD(+)] to synthesize sn-glycerol 3-phosphate. Second, the mitochondrial outer membrane enzyme glycerol-3-phosphate acyltransferase esterifies an acyl-group to the sn-1 position of sn-glycerol 3-phosphate to form 1-acyl-sn-glycerol 3-phosphate (lysophosphatidic acid or LPA). Third, the enzyme 1-acyl-sn-glycerol-3-phosphate acyltransferase converts LPA into phosphatidic acid (PA or 1,2-diacyl-sn-glycerol 3-phosphate) by esterifying an acyl-group to the sn-2 position of the glycerol backbone. PA is then transferred to the inner mitochondrial membrane to continue cardiolipin synthesis. Fourth, magnesium-dependent phosphatidate cytidylyltransferase catalyzes the conversion of PA into CDP-diacylglycerol. Fifth, CDP-diacylglycerol--glycerol-3-phosphate 3-phosphatidyltransferase synthesizes phosphatidylglycerophosphate (PGP). Sixth, phosphatidylglycerophosphatase and protein-tyrosine phosphatase dephosphorylates PGP to form phosphatidylglycerol (PG). Last, cardiolipin synthase catalyzes the synthesis of cardiolipin by transferring a phosphatidyl group from a second CDP-diacylglycerol to PG. It requires a divalent metal cation cofactor.